One subsystem of filtered-Reactions.tbl (DriesClose/Validation-PaRMMoSaHN), a genome-scale metabolic model of an organism or community that the file does not name: 3 reactions and 3 genes.

1. Chorismate pyruvatemutase, EC 5.4.99.5
   Chorismate => Prephenate  (cytosol)
   Genes: KDHFCO_09950

2. L-arogenate:2-oxoglutarate aminotransferase, EC 2.6.1.78
   Oxaloacetate + Pretyrosine <=> L-Aspartate + Prephenate  (cytosol)
   Genes: KDHFCO_00365 or KDHFCO_10455

3. L-arogenate:2-oxoglutarate aminotransferase, EC 2.6.1.79
   2-Oxoglutarate + Pretyrosine <=> L-Glutamate + Prephenate  (cytosol)
   Genes: KDHFCO_00365 or KDHFCO_10455

Subsystem: L-tyrosine biosynthesis II